formate assimilation into 5,10-methylenetetrahydrofolate in an organism or community that the file does not name
Subsystem of MGYG000316505.gff (ParkinsonLab/ChickenGIT_modeling), a genome-scale metabolic model of an organism or community that the file does not name. It holds 3 reactions and 2 genes.

- ATP + Formate + Tetrahydrofolate => Phosphate + ADP + 10-Formyltetrahydrofolate in the cytosol. Formate:tetrahydrofolate ligase (ADP-forming) (EC 6.3.4.3), encoded by MGYG000316505_5_35295_36947.
- H2O + 5-10-Methenyltetrahydrofolate <=> H+ + 10-Formyltetrahydrofolate in the cytosol. 5,10-Methenyltetrahydrofolate 5-hydrolase(decyclizing) (EC 3.5.4.9), encoded by MGYG000316505_5_14471_15304.
- NADP + 5-10-Methylenetetrahydrofolate <=> NADPH + 5-10-Methenyltetrahydrofolate in the cytosol. 5,10-methylenetetrahydrofolate:NADP+ oxidoreductase (EC 1.5.1.5), encoded by MGYG000316505_5_14471_15304.